Reactions with no subsystem in an organism or community that the file does not name
Subsystem of sbicolor_3.1.1_plastid_Thylakoid_Reconstruction_ComplexFix_070224 (samseaver/RNASeq_Enzyme_Abundance), a genome-scale metabolic model of an organism or community that the file does not name. It holds 12 reactions and 24 genes.

1. PPTT (rxn03892_d0), EC 2.5.1.-, 2.5.1.33
   pendp + Isopentenyldiphosphate → PPi + H+ + all-trans-Hexaprenyl diphosphate  (d0)
   Genes: Sobic.009G246400 or Sobic.008G088821 or Sobic.007G070000 or Sobic.010G229400

2. trans-hexaprenyltranstransferase (rxn03891_d0), EC 2.5.1.-, 2.5.1.30
   all-trans-Hexaprenyl diphosphate + Isopentenyldiphosphate → all-trans-Heptaprenyl diphosphate + PPi + H+  (d0)
   Genes: Sobic.009G246400 or Sobic.008G088821 or Sobic.007G070000 or Sobic.010G229400

3. OPPSYN-RXN (rxn31768_d0), EC 2.5.1.-
   Isopentenyldiphosphate + all-trans-Heptaprenyl diphosphate → Farnesylfarnesylgeraniol + PPi + H+  (d0)
   Genes: Sobic.009G246400 or Sobic.008G088821 or Sobic.007G070000 or Sobic.010G229400

4. (E)-octaprenyl-diphosphate:isopentenyl-diphosphate (rxn37610_d0), EC 2.5.1.-, 2.5.1.84, 2.5.1.85
   Isopentenyldiphosphate + Farnesylfarnesylgeraniol → PPi + H+ + Solanesyl diphosphate  (d0)
   Genes: Sobic.009G246400 or Sobic.008G088821 or Sobic.007G070000 or Sobic.010G229400

5. (E)-nonaprenyl-diphosphate:isopentenyl-diphosphatenonaprenyltranstransferase (rxn14012_d0), EC 2.5.1.-
   Solanesyl diphosphate + Isopentenyldiphosphate → all trans Decaprenyl diphosphate + PPi + H+  (d0)
   Genes: Sobic.009G246400 or Sobic.008G088821 or Sobic.007G070000 or Sobic.010G229400

6. 15-tetracosenoate-CoA ligase (rxn19246_d0), EC 6.2.1.3
   Nervonic acid + ATP + CoA → Nervonoyl-CoA + PPi + AMP + H+  (d0)
   Genes: Sobic.008G051300 or Sobic.005G054900

7. CYSSYNMULTI-RXN (rxn19345_d0)
   H2S + Acetyl-CoA + L-Serine → CoA + Acetate + L-Cysteine  (d0)
   Genes: Sobic.006G016900 or Sobic.003G110100 or Sobic.008G179900

8. Plant Plastide (bio1_biomass)
   0.13 L-Glutamate [d0] + 0.15 Glycine [d0] + 0.161 L-Alanine [d0] + 0.096 L-Lysine [d0] + 0.098 L-Aspartate [d0] + 0.11 L-Arginine [d0] + 0.071 L-Glutamine [d0] + 0.1 L-Serine [d0] + 0.049 L-Methionine [d0] + 0.024 L-Tryptophan [d0] + 0.074 L-Phenylalanine [d0] + 0.049 L-Tyrosine [d0] + 0.029 L-Cysteine [d0] + 0.172 L-Leucine [d0] + 0.038 L-Histidine [d0] + 0.096 L-Proline [d0] + 0.127 L-Valine [d0] + 0.096 L-Threonine [d0] + 0.083 L-Isoleucine [d0] + 0.056 L-Asparagine [d0] + 0.109 IMP [d0] + 0.109 UMP [cytosol] + 1.59 ALPHA-D-GLUCOSE [d0] + 0.13 Glycerol-3-phosphate [d0] + 0.55 4-Coumarate [cytosol] + 0.329 Palmitate [d0] + 0.015 Oleate [d0] + 0.011 ocdca [d0] + 0.0757 Oxaloacetate [d0] + 0.037 L-Malate [d0] + 0.013 Citrate [cytosol] + 0.086 cis-Aconitate [d0] + 0.039 L-Lactate [cytosol] + 0.2271 6-O-phosphonato-beta-D-fructofuranose [d0] + 0.039 UDP-xylose [d0] → 0.039 UDP [d0]

9. RXN-7614 (rxn24330_d0), EC 6.2.1.26
   ATP + CoA + Succinylbenzoate ⇌ ADP + Phosphate + Succinylbenzoyl-CoA  (d0)
   Genes: Sobic.007G029300

10. photosystem I (rxn26754_d0), EC 1.97.1.12
   hn + Plastocyanin-Reduced + Oxidized-ferredoxins → Oxidized-Plastocyanins + Reduced-ferredoxins  (d0)
   Genes: Sobic.002G242000 and Sobic.008G063500 and Sobic.006G073500 and (Sobic.001G314200 or Sobic.002G297300) and Sobic.001G046900 and Sobic.001G070500 and Sobic.002G119500 and Sobic.009G229700 and Sobic.002G033900 and Sobic.003G052500

11. RXN-2205 (rxn37767_d0), EC 2.6.1.-
   L-Methionine + 2-Oxo-5-methylthiopentanoic acid ⇌ Homomethionine + 4-methylthio 2-oxobutyrate  (d0)
   Genes: Sobic.001G305600 or Sobic.001G447500 or Sobic.001G540100

12. RXN-2205 (rxn37768_d0), EC 2.6.1.-
   L-Alanine + 2-Oxo-5-methylthiopentanoic acid ⇌ Pyruvate + Homomethionine  (d0)
   Genes: Sobic.001G305600 or Sobic.001G447500 or Sobic.001G540100

Genes: Sobic.009G246400, Sobic.008G088821, Sobic.007G070000, Sobic.010G229400, Sobic.008G051300, Sobic.005G054900, Sobic.006G016900, Sobic.003G110100, Sobic.008G179900, Sobic.007G029300, Sobic.002G242000, Sobic.008G063500, Sobic.006G073500, Sobic.001G314200, Sobic.002G297300, Sobic.001G046900, Sobic.001G070500, Sobic.002G119500, Sobic.009G229700, Sobic.002G033900, Sobic.003G052500, Sobic.001G305600, Sobic.001G447500, Sobic.001G540100